TBepi4208 (joshamilton/Hamilton_acI_2017): Terpenoid backbone biosynthesis
Organism: an organism or community that the file does not name
5 reactions and 4 genes.
The model file names no subsystems; reactions are grouped by the subsystem or pathway that their identifiers have in BiGG, VMH, KEGG or MetaCyc, so a group may be only a fragment of its pathway.

1. ATP: 4-(Cytidine 5'-diphospho)-2-C-methyl-D-erythritol (rxn03908_c), EC 2.7.1.148
   4--cytidine5-diphospho-2-C-methyl-D-erythritol <-> 2-phospho-4--cytidine5-diphospho-2-C-methyl-D-erythritol  (cytosol)
   Genes: TBepi4208_CDS_1997

2. 1-Deoxy-D-xylulose-5-phosphate isomeroreductase (rxn03958_c), EC 1.1.1.267
   2-C-methyl-D-erythritol4-phosphate <-> 1-deoxy-D-xylulose5-phosphate  (cytosol)
   Genes: TBepi4208_CDS_2046

3. Dimethylallyl-diphosphate:isopentenyl-diphosphate (rxn01213_c), EC 2.5.1.1
   Isopentenyldiphosphate + DMAPP -> Geranyldiphosphate  (cytosol)
   Genes: unknown genes and TBepi4208_CDS_1045 and unknown gene

4. Geranyl-diphosphate:isopentenyl-diphosphate geranyltrans-transferase (rxn01466_c), EC 2.5.1.10
   Isopentenyldiphosphate + Geranyldiphosphate -> Farnesyldiphosphate  (cytosol)
   Genes: TBepi4208_CDS_1710 or unknown genes and TBepi4208_CDS_1045 and unknown gene)

5. trans,trans-Farnesyl-diphosphate:isopentenyl-diphosphate (rxn01486_c), EC 2.5.1.29
   Isopentenyldiphosphate + Farnesyldiphosphate -> Geranylgeranyl diphosphate  (cytosol)
   Genes: TBepi4208_CDS_1710 or TBepi4208_CDS_1045

Genes: TBepi4208_CDS_1710, TBepi4208_CDS_1045, TBepi4208_CDS_1997, TBepi4208_CDS_2046